EMBL GEMs Acidipropionibacterium jensenii DSM 20535: Citric Acid Cycle
Organism: Acidipropionibacterium jensenii DSM 20535
10 reactions and 13 genes.
The model file names no subsystems; reactions are grouped by the subsystem or pathway that their identifiers have in BiGG, VMH, KEGG or MetaCyc, so a group may be only a fragment of its pathway.

reaction | equation | compartment | EC | gene rule | PMID
AKGDb: Oxoglutarate dehydrogenase (dihydrolipoamide S-succinyltransferase) | CoA + S Succinyldihydrolipoamide => Succinyl-CoA + Dihydrolipoamide | cytosol | 2.3.1.61 | WP_028702782.1 or WP_036980355.1 | -
SUCOAS: Succinyl-CoA synthetase (ADP-forming) | ATP + CoA + Succinate <=> ADP + Phosphate + Succinyl-CoA | cytosol | 6.2.1.5 | WP_028702874.1 and WP_028702875.1 | -
FUM: Fumarase | Fumarate + H2O <=> L-Malate | cytosol | 4.2.1.2 | fumC [WP_028701999_1] | -
MDH: Malate dehydrogenase | L-Malate + NAD+ <=> H+ + NADH + Oxaloacetate | cytosol | 1.1.1.37 | FEZ32_RS08510 [WP_028702882_1] or WP_028703767.1 or FEZ32_RS04845 [WP_028703899_1] | -
CS: Citrate synthase | Acetyl-CoA + H2O + Oxaloacetate => Citrate + CoA + H+ | cytosol | 2.3.3.3 | WP_028703234.1 or FEZ32_RS10050 [WP_028703742_1] | -
ACONT: Aconitase | Citrate <=> Isocitrate | cytosol | 4.2.1.3 | WP_028703002.1 | -
ACONTb: Aconitase (half-reaction B, Isocitrate hydro-lyase) | Cis-Aconitate + H2O <=> Isocitrate | cytosol | 4.2.1.3 | WP_028703002.1 | -
ICDHyr: Isocitrate dehydrogenase (NADP) | Isocitrate + NADP+ <=> 2-Oxoglutarate + CO2 + NADPH | cytosol | 1.1.1.42 | WP_028702884.1 | -
OXGDC: 2 oxoglutarate decarboxylase | 2-Oxoglutarate + H+ => CO2 + Succinic semialdehyde | cytosol | 4.1.1.71 | WP_036981776.1 | -
ACONTa: Aconitase (half-reaction A, Citrate hydro-lyase) | Citrate <=> Cis-Aconitate + H2O | cytosol | 4.2.1.3 | WP_028703002.1 | -

Genes: WP_028703002.1, WP_028702782.1, WP_036980355.1, WP_028703234.1, FEZ32_RS10050, fumC, WP_028702884.1, FEZ32_RS08510, WP_028703767.1, FEZ32_RS04845, WP_036981776.1, WP_028702874.1, WP_028702875.1